One subsystem of AGORA2 Streptococcus pneumoniae gamPNI0373, a genome-scale metabolic model of Streptococcus pneumoniae gamPNI0373, version 2.01: 4 reactions and 5 genes.

reaction | equation | compartment | EC | gene rule | PMID
4-Hydroxy-L-threonine synthase | H2O + O-Phospho-4-hydroxy-L-threonine => 4-Hydroxy-L-threonine + phosphate | cytosol | 4.2.3.1 | HMPREF1038_RS10125 | -
Erythrose 4-phosphate dehydrogenase | D-Erythrose 4-phosphate + H2O + NAD+ <=> 4-Phospho-D-erythronate + 2 H+ + NADH | cytosol | 1.2.1.72 | 697283.3.1963.peg | -
Pyridoxine biosynthesis glutamine amidotransferase | Glyceraldehyde 3-phosphate + L-glutamine + D-ribulose 5-phosphate(2-) => L-glutamate + 3 H2O + H+ + phosphate + Pyridoxal 5-phosphate | cytosol | 2.4.2.- | HMPREF1038_RS07105 or HMPREF1038_RS07110 | -
Pyridoxal Kinase | ATP + Pyridoxal => ADP + H+ + Pyridoxal 5-phosphate | cytosol | 2.7.1.35 | 697283.3.1562_12.peg | -

Subsystem: Vitamin B6 metabolism